One subsystem of AGORA2 Ureaplasma urealyticum 2033, a genome-scale metabolic model of Ureaplasma urealyticum 2033, version 2.01: 3 reactions and 2 genes.

- ATP + GTP => AMP + Guanosine 3-diphosphate 5-triphosphate + H+ in the cytosol. GTP diphosphokinase (EC 2.7.6.5), encoded by US1_RS0100545. MetaNetX MNXR69192.
- ATP + Riboflavin => ADP + FMN + H+ in the cytosol. Riboflavin Kinase (EC 2.7.1.26), encoded by 1161914.3.592_19_17.peg. KEGG R00549; MetaNetX MNXR103429.
- ATP + FMN + H+ => FAD + Diphosphate in the cytosol. FMN Adenylyltransferase (EC 2.7.7.2), encoded by 1161914.3.592_19_17.peg. Rhea 17240; KEGG R00161; MetaNetX MNXR95501.

Subsystem: Vitamin B2 metabolism